2702.467 (emmamglass/bacterialvaginosis_interactions): Phenylalanine metabolism
Organism: Gardnerella vaginalis
6 reactions and 7 genes.
The model file names no subsystems; reactions are grouped by the subsystem or pathway that their identifiers have in BiGG, VMH, KEGG or MetaCyc, so a group may be only a fragment of its pathway.
Identifiers like gvh:HMPREF9231_0240 are KEGG genes, often of other species, which seem to stand in for this genome's matching genes.

- Acetaldehyde + NAD + CoA ⇌ NADH + Acetyl-CoA + H+ in the cytosol. Acetaldehyde Dehydrogenase (Acetylating) (EC 1.2.1.10), encoded by gvh:HMPREF9231_0240.
- Phenylpyruvate + L-Glutamate ⇌ L-Phenylalanine + 2-Oxoglutarate in the cytosol. Phenylalanine Transaminase (EC 2.6.1.1, 2.6.1.5, 2.6.1.57), encoded by gvh:HMPREF9231_0222 or gvg:HMPREF0421_20325.
- Phenylpyruvate ⇌ enol-Phenylpyruvate in the cytosol. Phenylpyruvate keto-enol-isomerase (EC 5.3.2.1), encoded by nop:Nos7524_1812.
- 2-Phenylacetamide + H2O + H+ ⇌ NH3 + PACT in the cytosol. 2-phenylacetamide amidohydrolase (EC 3.5.1.4), encoded by lagg:B0E33_10030.
- PACT + ATP + CoA → Phenylacetyl-CoA + PPi + AMP + 2 H+ in the cytosol. Phenylacetate-Coa Ligase (EC 6.2.1.30), encoded by dov:DSCO28_35770 or dwd:DSCW_47150.
- alpha-Tolualdehyde + H2O + NADP ⇌ NADPH + H+ + PACT in the cytosol. Aldehyde:NADP+ oxidoreductase (EC 1.2.1.5), no gene assigned.